Pathway: Degradation of aromatic compounds - Paenibacillus sp. FSL R5-0345
KEGG pathway paef01220
Organism: Paenibacillus sp. FSL R5-0345 (Prokaryotes > Bacteria > Bacilli > Paenibacillus)
Derived from the reference map by orthology, which does not show that the pathway is active here.
Class: Pathway map

Microorganisms are known to be capable of degrading diverse chemical substances including man-made chemicals in the environment that are mostly aromatic compounds. This diagram illustrates combination patterns of reaction modules for biodegradation of aromatic compounds, consisting of three main types of ring dihydroxylation modules, followed by meta- or ortho-cleavage modules, together with an optional preprocessing module for converting methyl group to carboxyl group on the aromatic ring.

## Reactions
  Catechol => 2-Hydroxymuconate semialdehyde. Catechol + Oxygen <=> 2-Hydroxymuconate semialdehyde (R00816, EC 1.13.11.2). Catalysed by catechol 2,3-dioxygenase: R50345_12065.
  4-Hydroxy-2-oxopentanoate => Pyruvate + Acetaldehyde. Acetaldehyde + Pyruvate <=> 4-Hydroxy-2-oxopentanoate (R00750, EC 4.1.3.39). Catalysed by 4-hydroxy 2-oxovalerate aldolase: R50345_06930.
  Acetaldehyde => Acetyl-CoA. Acetaldehyde + CoA + NAD+ <=> Acetyl-CoA + NADH + H+ (R00228, EC 1.2.1.10). Catalysed by acetaldehyde dehydrogenase / alcohol dehydrogenase: R50345_21790.
  4-Methylcatechol => 2-Hydroxy-5-methyl-cis,cis-muconic semialdehyde. 4-Methylcatechol + Oxygen <=> 2-Hydroxy-5-methyl-cis,cis-muconic semialdehyde (R05295, EC 1.13.11.2). Catalysed by catechol 2,3-dioxygenase: R50345_12065.
  2-Carboxy-2,5-dihydro-5-oxofuran-2-acetate => 2-Oxo-2,3-dihydrofuran-5-acetate. 2-Carboxy-2,5-dihydro-5-oxofuran-2-acetate <=> 2-Oxo-2,3-dihydrofuran-5-acetate + CO2 (R03470, EC 4.1.1.44). Catalysed by 4-carboxymuconolactone decarboxylase: R50345_01890, R50345_20955.
  2,3-Dihydroxytoluene => 2-Hydroxy-6-keto-2,4-heptadienoate. 2,3-Dihydroxytoluene + Oxygen <=> 2-Hydroxy-6-keto-2,4-heptadienoate (R04089, EC 1.13.11.2). Catalysed by catechol 2,3-dioxygenase: R50345_12065.
  Phenol => 4-Hydroxybenzoate. 4-Hydroxybenzoate <=> Phenol + CO2 (R01238, EC 4.1.1.61). Catalysed by flavin prenyltransferase: R50345_20780.
  epsilon-Caprolactone => 6-Hydroxyhexanoic acid. epsilon-Caprolactone + H2O <=> 6-Hydroxyhexanoic acid (R03751, EC 3.1.1.83). Catalysed by epsilon-lactone hydrolase: R50345_11090.
  4-Hydroxyphenylacetate => 3,4-Dihydroxyphenylacetate. 4-Hydroxyphenylacetate + Oxygen + NADH + H+ <=> 3,4-Dihydroxyphenylacetate + NAD+ + H2O (R02698, EC 1.14.14.9). Catalysed by 4-hydroxyphenylacetate 3-monooxygenase: R50345_13370.
  3-Vinylcatechol => 2-Hydroxy-6-oxoocta-2,4,7-trienoate. 3-Vinylcatechol + Oxygen <=> 2-Hydroxy-6-oxoocta-2,4,7-trienoate (R05404, EC 1.13.11.2). Catalysed by catechol 2,3-dioxygenase: R50345_12065.
  (4R,7R)-4-Isopropenyl-7-methyl-2-oxo-oxepanone => (3R)-6-Hydroxy-3-isopropenyl-heptanoate. (4R,7R)-4-Isopropenyl-7-methyl-2-oxo-oxepanone + H2O <=> (3R)-6-Hydroxy-3-isopropenyl-heptanoate (R06390, EC 3.1.1.83). Catalysed by epsilon-lactone hydrolase: R50345_11090.
  1-Hydroxymethylnaphthalene => 1-Naphthaldehyde. 1-Hydroxymethylnaphthalene + NAD+ <=> 1-Naphthaldehyde + NADH + H+ (R06917, EC 1.1.1.1). Catalysed by S-(hydroxymethyl)glutathione dehydrogenase / alcohol dehydrogenase: R50345_16500; acetaldehyde dehydrogenase / alcohol dehydrogenase: R50345_21790; alcohol dehydrogenase, propanol-preferring: R50345_30345.
  (2-Naphthyl)methanol => 2-Naphthaldehyde. (2-Naphthyl)methanol + NAD+ <=> 2-Naphthaldehyde + NADH + H+ (R06927, EC 1.1.1.1). Catalysed by S-(hydroxymethyl)glutathione dehydrogenase / alcohol dehydrogenase: R50345_16500; acetaldehyde dehydrogenase / alcohol dehydrogenase: R50345_21790; alcohol dehydrogenase, propanol-preferring: R50345_30345.
